Lysine biosynthesis - Rickettsia typhi TH1527
KEGG pathway rtt00300
Organism: Rickettsia typhi TH1527 (Prokaryotes > Bacteria > Alphaproteobacteria > Rickettsia)
Genes are placed on KEGG's reference pathway by orthology. The organism may not use every step.
Class: Metabolism > Amino acid metabolism

## Lysine biosynthesis, succinyl-DAP pathway, aspartate => lysine (module M00016, partly present)
(1) L-Aspartate => 4-Phospho-L-aspartate. ATP + L-Aspartate <=> ADP + 4-Phospho-L-aspartate (R00480, EC 2.7.2.4). Catalysed by aspartate kinase: RTTH1527_03550.
(2) 4-Phospho-L-aspartate => L-Aspartate 4-semialdehyde. L-Aspartate 4-semialdehyde + Orthophosphate + NADP+ <=> 4-Phospho-L-aspartate + NADPH + H+ (R02291, EC 1.2.1.11). Catalysed by aspartate-semialdehyde dehydrogenase: RTTH1527_01490.
(3) L-Aspartate 4-semialdehyde => (2S,4S)-4-Hydroxy-2,3,4,5-tetrahydrodipicolinate. L-Aspartate 4-semialdehyde + Pyruvate <=> (2S,4S)-4-Hydroxy-2,3,4,5-tetrahydrodipicolinate + H2O (R10147, EC 4.3.3.7). Catalysed by 4-hydroxy-tetrahydrodipicolinate synthase: RTTH1527_02045.
(4) (2S,4S)-4-Hydroxy-2,3,4,5-tetrahydrodipicolinate => 2,3,4,5-Tetrahydrodipicolinate. 2,3,4,5-Tetrahydrodipicolinate + NAD+ + H2O <=> (2S,4S)-4-Hydroxy-2,3,4,5-tetrahydrodipicolinate + NADH + H+ (R04198, EC 1.17.1.8). Catalysed by 4-hydroxy-tetrahydrodipicolinate reductase: RTTH1527_00670. Alternatively: 2,3,4,5-Tetrahydrodipicolinate + NADP+ + H2O <=> (2S,4S)-4-Hydroxy-2,3,4,5-tetrahydrodipicolinate + NADPH + H+ (R04199, EC 1.17.1.8). Catalysed by 4-hydroxy-tetrahydrodipicolinate reductase: RTTH1527_00670.
(5) 2,3,4,5-Tetrahydrodipicolinate => N-Succinyl-2-L-amino-6-oxoheptanedioate. Succinyl-CoA + 2,3,4,5-Tetrahydrodipicolinate + H2O <=> CoA + N-Succinyl-2-L-amino-6-oxoheptanedioate (R04365, EC 2.3.1.117). Catalysed by 2,3,4,5-tetrahydropyridine-2,6-dicarboxylate N-succinyltransferase: dapD (RTTH1527_00900).
(6) N-Succinyl-2-L-amino-6-oxoheptanedioate <=> N-Succinyl-LL-2,6-diaminoheptanedioate. Reaction R04475. No gene is listed for this step.
(7) N-Succinyl-LL-2,6-diaminoheptanedioate => LL-2,6-Diaminoheptanedioate. N-Succinyl-LL-2,6-diaminoheptanedioate + H2O <=> Succinate + LL-2,6-Diaminoheptanedioate (R02734, EC 3.5.1.18). Catalysed by succinyl-diaminopimelate desuccinylase: RTTH1527_04145.
(8) LL-2,6-Diaminoheptanedioate <=> meso-2,6-Diaminoheptanedioate (R02735, EC 5.1.1.7). Catalysed by diaminopimelate epimerase: dapF (RTTH1527_01975).
(9) meso-2,6-Diaminoheptanedioate => L-Lysine. Reaction R00451. No gene is listed for this step.

## Further reactions
  meso-2,6-Diaminoheptanedioate => UDP-N-acetylmuramoyl-L-alanyl-gamma-D-glutamyl-meso-2,6-diaminopimelate. ATP + UDP-N-acetylmuramoyl-L-alanyl-D-glutamate + meso-2,6-Diaminoheptanedioate <=> ADP + Orthophosphate + UDP-N-acetylmuramoyl-L-alanyl-gamma-D-glutamyl-meso-2,6-diaminopimelate (R02788, EC 6.3.2.13). Catalysed by UDP-N-acetylmuramoyl-L-alanyl-D-glutamate--2,6-diaminopimelate ligase: murE (RTTH1527_02820).
  UDP-N-acetylmuramoyl-L-alanyl-gamma-D-glutamyl-meso-2,6-diaminopimelate => UDP-N-acetylmuramoyl-L-alanyl-D-glutamyl-6-carboxy-L-lysyl-D-alanyl-D-alanine. ATP + UDP-N-acetylmuramoyl-L-alanyl-gamma-D-glutamyl-meso-2,6-diaminopimelate + D-Alanyl-D-alanine <=> ADP + Orthophosphate + UDP-N-acetylmuramoyl-L-alanyl-D-glutamyl-6-carboxy-L-lysyl-D-alanyl-D-alanine (R04617, EC 6.3.2.10). Catalysed by UDP-N-acetylmuramoyl-tripeptide--D-alanyl-D-alanine ligase: RTTH1527_02815.
